One subsystem of 177416.18 (emmamglass/PATHGENN), a genome-scale metabolic model of Francisella tularensis subsp. tularensis SCHU S4: 25 reactions and 35 genes.
The model file names no subsystems; reactions are grouped by the subsystem or pathway that their identifiers have in BiGG, VMH, KEGG or MetaCyc, so a group may be only a fragment of its pathway.
Gene identifiers with a prefix, such as scou:SCORR_v1c07590, appear to be sequence matches in KEGG and can belong to other species.

1. Phosphoglucomutase, EC 5.4.2.2, 5.4.2.5
   Glucose-1-phosphate <-> D-glucose-6-phosphate  (cytosol)
   Genes: scou:SCORR_v1c07590 or ftu:FTT_0414

2. Glucose-6-Phosphate Isomerase, EC 5.1.3.15, 5.3.1.9
   D-glucose-6-phosphate <-> beta-D-Glucose 6-phosphate  (cytosol)
   Genes: ftu:FTT_1315c

3. Glucokinase, EC 2.7.1.1, 2.7.1.2
   ATP + beta-D-Glucose <-> beta-D-Glucose 6-phosphate + ADP + H+  (cytosol)
   Genes: ftu:FTT_0932 or ftu:FTT_1295c or fto:X557_07880 or ftq:RO31_0804 or myl:C3E77_01360

4. Glucose-6-Phosphate Isomerase, EC 5.3.1.9
   beta-D-Glucose 6-phosphate <-> D-fructose-6-phosphate  (cytosol)
   Genes: ftu:FTT_1315c

5. Aldose 1-epimerase, EC 5.1.3.3
   D-Glucose <-> beta-D-Glucose  (cytosol)
   Genes: ftn:FTN_1127 or sacg:FDZ84_14895 or ftq:RO31_1333

6. 1,6-Diphosphofructose aldolase, EC 4.1.2.13
   1,6-di-O-phosphonato-beta-D-fructofuranose <-> Glycerone-phosphate + Glyceraldehyde3-phosphate  (cytosol)
   Genes: ftu:FTT_1365c

7. Triosephosphate Isomerase, EC 5.3.1.1
   Glyceraldehyde3-phosphate <-> Glycerone-phosphate  (cytosol)
   Genes: ftu:FTT_0080

8. 3-phosphoglyceraldehyde dehydrogenase, EC 1.2.1.12, 1.2.1.59
   NAD + Phosphate + Glyceraldehyde3-phosphate <-> NADH + H+ + 1,3-Bisphospho-D-glycerate  (cytosol)
   Genes: ftq:RO31_1601

9. 3-PGK, EC 2.7.2.3
   3-Phosphoglycerate + ATP <-> 1,3-Bisphospho-D-glycerate + ADP  (cytosol)
   Genes: ftu:FTT_1367c

10. Alpha-D-Glucose-1-Phosphate Phosphohydrolase, EC 3.1.3.10
   H2O + Glucose-1-phosphate -> Phosphate + ALPHA-D-GLUCOSE  (cytosol)
   Genes: evi:Echvi_2640

11. ATP:alpha-D-glucose 6-phosphotransferase, EC 2.7.1.1, 2.7.1.2
   ATP + ALPHA-D-GLUCOSE <-> 6-O-phosphonato-alpha-D-glucopyranose + ADP + H+  (cytosol)
   Genes: ftu:FTT_0932 or ftu:FTT_1295c or fto:X557_07880 or ftq:RO31_0804 or myl:C3E77_01360

12. RXN-6182, EC 5.3.1.9
   6-O-phosphonato-alpha-D-glucopyranose <-> 6-O-phosphonato-beta-D-fructofuranose  (cytosol)
   Genes: ftu:FTT_1315c

13. D-fructose 1,6-diphosphatase, EC 3.1.3.11
   H2O + 1,6-di-O-phosphonato-beta-D-fructofuranose <-> Phosphate + 6-O-phosphonato-beta-D-fructofuranose  (cytosol)
   Genes: ftu:FTT_1631c

14. 2-Phospho-D-glycerate 2,3-phosphomutase, EC 5.4.2.1, 5.4.2.11, 5.4.2.12
   3-Phosphoglycerate <-> 2-Phospho-D-glycerate  (cytosol)
   Genes: ftu:FTT_1329

15. 14-3-2-protein, EC 4.2.1.11
   2-Phospho-D-glycerate <-> H2O + Phosphoenolpyruvate  (cytosol)
   Genes: ftu:FTT_0709

16. ATP:pyruvate 2-O-phosphotransferase, EC 2.7.1.40
   ADP + Phosphoenolpyruvate + H+ <-> ATP + Pyruvate  (cytosol)
   Genes: ftu:FTT_1366c

17. pyruvate dehydrogenase E1 component alpha subunit, EC 1.2.4.1, 2.2.1.6, 4.1.1.1
   Pyruvate + TPP + H+ -> CO2 + 2-Hydroxyethyl-ThPP  (cytosol)
   Genes: ftn:FTN_1042 or ftq:RO31_0731 or ftu:FTT_1485c or ftu:FTT_0642

18. 2-(alpha-Hydroxyethyl)thiamine diphosphate:lipoamide, EC 1.2.4.1
   Lipoamide + 2-Hydroxyethyl-ThPP <-> TPP + S-Acetyldihydrolipoamide  (cytosol)
   Genes: ftu:FTT_1485c

19. DIHYDLIPACETRANS-RXN, EC 2.3.1.12
   Dihydrolipoamide + Acetyl-CoA <-> S-Acetyldihydrolipoamide + CoA  (cytosol)
   Genes: ftu:FTT_1484c

20. ATP:oxaloacetate carboxy-lyase (transphosphorylating), EC 4.1.1.49
   ATP + Oxaloacetate <-> ADP + CO2 + Phosphoenolpyruvate  (cytosol)
   Genes: ftu:FTT_0449

21. ALCOHOL-DEHYDROG-RXN, EC 1.1.1.1, 1.1.1.71
   Ethanol + NAD <-> Acetaldehyde + NADH + H+  (cytosol)
   Genes: ftq:RO31_1018 or ftm:FTM_0472

22. Aldehyde Dehydrogenase, Putative (Aldh), EC 1.2.1.3, 1.2.1.5
   H2O + NAD + Acetaldehyde <-> NADH + Acetate + 2 H+  (cytosol)
   Genes: ftu:FTT_0552

23. Acetyl-Coa Synthetase, EC 6.2.1.1
   ATP + CoA + Acetate -> PPi + AMP + Acetyl-CoA + H+  (cytosol)
   Genes: ftq:RO31_0870 or ftn:FTN_0730

24. Enzyme N6-(Dihydrolipoyl)Lysine:Nad+ Oxidoreductase; Dihydrolipoyl Dehydrogenase, EC 1.8.1.4
   Dihydrolipoamide-E + NAD <-> Enzyme N6-(lipoyl)lysine + NADH + H+  (cytosol)
   Genes: stj:SALIVA_0696 or drm:Dred_0608 or ftu:FTT_1483c

25. Ethanol:Cytochrome C Oxidoreductase, EC 1.1.2.8
   Pyrroloquinoline-quinone + Ethanol -> Acetaldehyde + PQQH2  (cytosol)
   Genes: mars:A8C75_12620

Genes: scou:SCORR_v1c07590, ftu:FTT_0414, ftn:FTN_1042, ftq:RO31_0731, ftu:FTT_1485c, ftu:FTT_0642, ftu:FTT_1484c, ftn:FTN_1127, sacg:FDZ84_14895, ftq:RO31_1333, ftu:FTT_0932, ftu:FTT_1295c, fto:X557_07880, ftq:RO31_0804, myl:C3E77_01360, ftu:FTT_0709, ftu:FTT_1365c, evi:Echvi_2640, ftu:FTT_0080, ftu:FTT_1367c, ftu:FTT_1329, ftq:RO31_1018, ftm:FTM_0472, stj:SALIVA_0696, drm:Dred_0608, ftu:FTT_1483c, mars:A8C75_12620, ftu:FTT_1315c, ftq:RO31_1601, ftu:FTT_1366c, ftu:FTT_1631c, ftu:FTT_0552, ftu:FTT_0449, ftq:RO31_0870, ftn:FTN_0730

Subsystem: Glycolysis / Gluconeogenesis